Path2Models BMID000000141631: Pyrimidine metabolism
Organism: Rhizobium etli (strain CFN 42 / ATCC 51251)
71 reactions and 97 genes.
The model assigns no subsystems; reactions are grouped by the KEGG pathway of their KEGG reaction, so a group may be only a fragment of its pathway. Arrows are two-way because the pipeline did not curate directions.

1. ATP:UMP phosphotransferase (MNXR56029_i), EC 2.7.4.14, 2.7.4.22, 2.7.4.25, 2.7.4.4
   UDP + ADP <-> ATP + UMP(2-)  (intracellular)
   Genes: RHE_CH01915 or RHE_CH00098 or MetaCyc_GJJ0_1926_MONOMER or MetaCyc_GJJ0_99_MONOMER

2. UMP:diphosphate phospho-alpha-D-ribosyltransferase (MNXR56037_i), EC 2.4.2.9
   uracil + 5-phosphoribosyl diphosphate <-> diphosphate(3-) + UMP(2-)  (intracellular)
   Genes: RHE_CH00196 or MetaCyc_GJJ0_197_MONOMER

3. Orotidine-5'-phosphate:diphosphate phospho-alpha-D-ribosyl-transferase (MNXR55810_i), EC 2.4.2.10
   orotate + 5-phosphoribosyl diphosphate <-> diphosphate(3-) + orotidine 5'-phosphate(3-)  (intracellular)
   Genes: RHE_CH00474 or MetaCyc_GJJ0_477_MONOMER

4. orotidine-5'-phosphate carboxy-lyase (UMP-forming) (MNXR3967_i), EC 4.1.1.23
   H(+) + orotidine 5'-phosphate(3-) <-> CO(2) + UMP(2-)  (intracellular)
   Genes: RHE_CH00314 or MetaCyc_GJJ0_316_MONOMER

5. N-Carbamoyl-beta-alanine amidohydrolase (MNXR5290_i), EC 3.5.1.6
   2 H(+) + H2O + N-carbamoyl-beta-alaninate <-> CO(2) + beta-alanine zwitterion + NH4(+)  (intracellular)
   Genes: RHE_CH03290 or MetaCyc_GJJ0_3304_MONOMER

6. 3-Ureidoisobutyrate amidohydrolase (MNXR59693_i), EC 3.5.1.6
   2 H(+) + 3-ureido-isobutyrate + H2O <-> CO(2) + NH4(+) + 3-aminoisobutyric acid  (intracellular)
   Genes: RHE_CH03290

7. CTP aminohydrolase (MNXR1476_i), EC 3.5.4.13
   H(+) + H2O + CTP(3-) <-> UTP (3-) + NH4(+)  (intracellular)
   Genes: RHE_CH00524

8. UTP:ammonia ligase (ADP-forming) (MNXR1317_i), EC 6.3.4.2
   2 H(+) + CTP(3-) + ADP + phosphate <-> UTP (3-) + NH4(+) + ATP  (intracellular)
   Genes: RHE_CH02184

9. Cytidine aminohydrolase (MNXR1374_i), EC 3.5.4.5
   H(+) + H2O + cytidine <-> NH4(+) + uridine  (intracellular)
   Genes: RHE_CH00191 or MetaCyc_GJJ0_192_MONOMER

10. Cytosine aminohydrolase (MNXR1306_i), EC 3.5.4.1
   H(+) + H2O + cytosine <-> NH4(+) + uracil  (intracellular)
   Genes: RHE_CH00834 or RHE_CH02043 or RHE_PB00107 or MetaCyc_GJJ0_843_MONOMER or MetaCyc_GJJ0_3474_MONOMER or MetaCyc_GJJ0_6106_MONOMER or MetaCyc_GJJ0_2054_MONOMER

11. dCTP aminohydrolase (MNXR1475_i), EC 3.5.4.13, 3.5.4.14
   H(+) + H2O + dCTP(3-) <-> NH4(+) + dUTP(3-)  (intracellular)
   Genes: RHE_CH00524 or MetaCyc_GJJ0_527_MONOMER

12. dUTP nucleotidohydrolase (MNXR1816_i), EC 3.6.1.19, 3.6.1.23
   H2O + dUTP(3-) <-> H(+) + diphosphate(3-) + dUMP  (intracellular)
   Genes: RHE_CH00330 or RHE_CH00361 or MetaCyc_GJJ0_332_MONOMER

13. ATP:dUMP phosphotransferase (MNXR56041_i), EC 2.7.4.14, 2.7.4.22, 2.7.4.25, 2.7.4.4, 2.7.4.9, 2.7.4.-
   dUDP + ADP <-> dUMP + ATP  (intracellular)
   Genes: RHE_CH02160

14. ATP:deoxyuridine 5'-phosphotransferase (MNXR1812_i), EC 2.7.1.21, 2.7.1.76
   H(+) + dUMP + ADP <-> ATP + 2'-deoxyuridine  (intracellular)
   Genes: RHE_CH03084 or MetaCyc_GJJ0_3098_MONOMER

15. Deoxycytidine aminohydrolase (MNXR1478_i), EC 3.5.4.14, 3.5.4.5
   H(+) + H2O + 2'-deoxycytidine <-> NH4(+) + 2'-deoxyuridine  (intracellular)
   Genes: RHE_CH00191

16. deoxyuridine:orthophosphate 2-deoxy-D-ribosyltransferase (MNXR1813_i), EC 2.4.2.1, 2.4.2.2, 2.4.2.23, 2.4.2.4
   2'-deoxyuridine + phosphate <-> uracil + 2-deoxy-alpha-D-ribose 1-phosphate(2-)  (intracellular)
   Genes: RHE_CH00192 or RHE_CH00194 or MetaCyc_GJJ0_195_MONOMER

17. thymidine:phosphate deoxy-alpha-D-ribosyltransferase (MNXR5093_i), EC 2.4.2.2, 2.4.2.4
   thymidine + phosphate <-> thymine + 2-deoxy-alpha-D-ribose 1-phosphate(2-)  (intracellular)
   Genes: RHE_CH00194 or MetaCyc_GJJ0_195_MONOMER

18. 5-Methylcytosine aminohydrolase (MNXR9867_i), EC 3.5.4.1
   H(+) + H2O + 5-methylcytosine <-> NH4(+) + thymine  (intracellular)
   Genes: RHE_CH00834 or RHE_CH02043 or RHE_PB00107

19. dCMP aminohydrolase (MNXR1461_i), EC 3.5.4.12, 3.5.4.14
   H(+) + H2O + dCMP(2-) <-> NH4(+) + dUMP  (intracellular)
   Genes: MetaCyc_GJJ0_1968_MONOMER

20. 5,10-Methylenetetrahydrofolate:dUMP C-methyltransferase (MNXR5095_i), EC 2.1.1.45
   (6R)-5,10-methylenetetrahydrofolate + dUMP <-> dTMP + dihydrofolate(2-)  (intracellular)
   Genes: RHE_CH02799 or MetaCyc_GJJ0_2810_MONOMER

21. ATP:dTMP phosphotransferase (MNXR55303_i), EC 2.7.4.12, 2.7.4.9
   dTDP + ADP <-> dTMP + ATP  (intracellular)
   Genes: RHE_CH02160 or MetaCyc_GJJ0_2171_MONOMER

22. Thymidylate 5'-phosphohydrolase (MNXR3878_i), EC 3.1.3.35, 3.1.3.5
   H2O + dTMP <-> thymidine + phosphate  (intracellular)
   Genes: RHE_CH01827 or RHE_CH03555

23. ATP:thymidine 5'-phosphotransferase (MNXR5091_i), EC 2.7.1.21
   H(+) + dTMP + ADP <-> ATP + thymidine  (intracellular)
   Genes: RHE_CH03084 or MetaCyc_GJJ0_3098_MONOMER

24. 5,6-Dihydrothymine:NADP+ oxidoreductase (MNXR1811_i), EC 1.3.1.2
   H(+) + thymine + NADPH <-> NADP(+) + 5,6-dihydrothymine  (intracellular)
   Genes: MetaCyc_GJJ0_3292_MONOMER

25. 5,6-Dihydrothymine amidohydrolase (MNXR55230_i), EC 3.5.2.2
   H2O + 5,6-dihydrothymine <-> H(+) + 3-ureido-isobutyrate  (intracellular)
   Genes: RHE_CH03292 or MetaCyc_GJJ0_3306_MONOMER

26. 5,6-Dihydrothymine:NAD+ oxidoreductase (MNXR9422_i), EC 1.3.1.1
   H(+) + NADH(2-) + thymine <-> 5,6-dihydrothymine + NAD(+)  (intracellular)
   Genes: MetaCyc_GJJ0_555_MONOMER or MetaCyc_GJJ0_2833_MONOMER or MetaCyc_GJJ0_3292_MONOMER

27. (S)-dihydroorotate:NAD+ oxidoreductase (MNXR5700_i), EC 1.3.1.14, 1.3.3.2, 1.3.99.11
   H(+) + NADH(2-) + orotate <-> (S)-dihydroorotate + NAD(+)  (intracellular)
   Genes: RHE_CH00540 or MetaCyc_GJJ0_543_MONOMER

28. (S)-dihydroorotate amidohydrolase (MNXR1576_i), EC 3.5.2.3
   H2O + (S)-dihydroorotate <-> H(+) + N-carbamoyl-L-aspartate(2-)  (intracellular)
   Genes: RHE_CH00469 or RHE_CH01641 or RHE_PE00295 or MetaCyc_GJJ0_5012_MONOMER or MetaCyc_GJJ0_472_MONOMER or MetaCyc_GJJ0_1651_MONOMER

29. carbamoyl-phosphate:L-aspartate carbamoyltransferase (MNXR856_i), EC 2.1.3.2
   H(+) + N-carbamoyl-L-aspartate(2-) + phosphate <-> carbamoyl phosphate(2-) + L-aspartate(1-)  (intracellular)
   Genes: RHE_CH01642 or MetaCyc_GJJ0_1652_MONOMER

30. hydrogen-carbonate:L-glutamine amido-ligase (ADP-forming, carbamate-phosphorylating) (MNXR33037_i), EC 6.3.5.5
   H2O + 2 ATP + L-glutamine zwitterion + bicarbonate <-> 2 H(+) + carbamoyl phosphate(2-) + 2 ADP + L-glutamate + phosphate  (intracellular)
   Genes: RHE_CH02957 or RHE_CH02966 or MetaCyc_GJJ0_1528_MONOMER or MetaCyc_GJJ0_2970_MONOMER or MetaCyc_GJJ0_2979_MONOMER

31. UTP:L-glutamine amido-ligase (ADP-forming) (MNXR32700_i), EC 6.3.4.2
   2 H(+) + CTP(3-) + ADP + L-glutamate + phosphate <-> UTP (3-) + H2O + ATP + L-glutamine zwitterion  (intracellular)
   Genes: RHE_CH02184 or MetaCyc_GJJ0_2195_MONOMER

32. UTP:RNA uridylyltransferase (MNXR59158_i), EC 2.7.7.48, 2.7.7.52, 2.7.7.6
   diphosphate(3-) + A 3'-phosphopolynucleotide <-> UTP (3-) + A 3'-phosphopolynucleotide  (intracellular)
   Genes: RHE_CH01384 or RHE_CH01667 or RHE_CH01668 or RHE_CH01699

33. polyribonucleotide:phosphate uridylyltransferase (MNXR59153_i), EC 2.7.7.8
   UDP + A 3'-phosphopolynucleotide <-> A 3'-phosphopolynucleotide + phosphate  (intracellular)
   Genes: RHE_CH00111

34. CTP:RNA cytidylyltransferase (DNA-directed) (MNXR59157_i), EC 2.7.7.48, 2.7.7.6
   A 3'-phosphopolynucleotide + CTP(3-) <-> diphosphate(3-) + A 3'-phosphopolynucleotide  (intracellular)
   Genes: RHE_CH01384 or RHE_CH01667 or RHE_CH01668 or RHE_CH01699

35. polyribonucleotide:phosphate cytidylyltransferase (MNXR59155_i), EC 2.7.7.8
   CDP + A 3'-phosphopolynucleotide <-> A 3'-phosphopolynucleotide + phosphate  (intracellular)
   Genes: RHE_CH00111

36. Deoxycytidine triphosphate:DNA deoxynucleotidyltransferase (DNA-directed) (MNXR14584_i), EC 2.7.7.7
   diphosphate(3-) + DNA <-> dCTP(3-) + DNA  (intracellular)
   Genes: RHE_CH00005 or RHE_CH00126 or RHE_CH00151 or RHE_CH00318 or RHE_CH01457 or RHE_CH01627 or RHE_CH02159 or RHE_CH02833 or RHE_CH04083 or RHE_CH04118 or RHE_PE00402

37. ATP:dCDP phosphotransferase (MNXR55764_i), EC 2.7.4.6
   H(+) + ATP + dCDP <-> dCTP(3-) + ADP  (intracellular)
   Genes: RHE_CH01472 or MetaCyc_GJJ0_1481_MONOMER

38. deoxythymidine triphosphate:DNA deoxynucleotidyltransferase (DNA-directed) (MNXR14585_i), EC 2.7.7.7
   diphosphate(3-) + DNA <-> dTTP(3-) + DNA  (intracellular)
   Genes: RHE_CH00005 or RHE_CH00126 or RHE_CH00151 or RHE_CH00318 or RHE_CH01457 or RHE_CH01627 or RHE_CH02159 or RHE_CH02833 or RHE_CH04083 or RHE_CH04118 or RHE_PE00402

39. ATP:dTDP phosphotransferase (MNXR55761_i), EC 2.7.4.6
   H(+) + dTDP + ATP <-> dTTP(3-) + ADP  (intracellular)
   Genes: RHE_CH01472 or MetaCyc_GJJ0_1481_MONOMER

40. Uridine triphosphate pyrophosphohydrolase (MNXR3903_i), EC 3.1.3.31, 3.1.4.1, 3.6.1.19, 3.6.1.23, 3.6.1.8, 3.6.1.9
   H(+) + diphosphate(3-) + UMP(2-) <-> UTP (3-) + H2O  (intracellular)
   Genes: RHE_CH01956 or RHE_CH00361

41. ATP:UDP phosphotransferase (MNXR55759_i), EC 2.7.4.6
   H(+) + UDP + ATP <-> UTP (3-) + ADP  (intracellular)
   Genes: RHE_CH01472 or MetaCyc_GJJ0_1481_MONOMER

42. CTP diphosphohydrolase (diphosphate-forming) (MNXR3899_i), EC 3.6.1.-, 3.6.1.19, 3.6.1.8
   H2O + CTP(3-) <-> H(+) + diphosphate(3-) + CMP  (intracellular)
   Genes: RHE_CH01956

43. (S)-dihydroorotate:fumarate oxidoreductase (MNXR9364_i), EC 1.3.98.1
   orotate + succinate(2-) <-> (S)-dihydroorotate + fumarate(2-)  (intracellular)
   Genes: RHE_CH00540 or MetaCyc_GJJ0_543_MONOMER

44. (S)-dihydroorotate:quinone oxidoreductase (MNXR59294_i), EC 1.3.5.2
   orotate + a quinol <-> a quinone + (S)-dihydroorotate  (intracellular)
   Genes: RHE_CH00540

45. 5,6-Dihydrouracil:NAD+ oxidoreductase (MNXR5810_i), EC 1.3.1.1
   H(+) + NADH(2-) + uracil <-> 5,6-dihydrouracil + NAD(+)  (intracellular)
   Genes: MetaCyc_GJJ0_555_MONOMER or MetaCyc_GJJ0_2833_MONOMER or MetaCyc_GJJ0_3292_MONOMER

46. 5,6-Dihydrouracil amidohydrolase (MNXR1580_i), EC 3.5.2.2
   H2O + 5,6-dihydrouracil <-> H(+) + N-carbamoyl-beta-alaninate  (intracellular)
   Genes: RHE_CH03292 or MetaCyc_GJJ0_3306_MONOMER

47. 5,6-Dihydrouracil:NADP+ oxidoreductase (MNXR1810_i), EC 1.3.1.1, 1.3.1.2
   H(+) + uracil + NADPH <-> NADP(+) + 5,6-dihydrouracil  (intracellular)
   Genes: MetaCyc_GJJ0_3292_MONOMER

48. NADPH:oxidized-thioredoxin oxidoreductase (MNXR5117_i), EC 1.6.4.5, 1.8.1.9
   H(+) + thioredoxin disulfide + NADPH <-> thioredoxin + NADP(+)  (intracellular)
   Genes: RHE_CH02975 or RHE_PF00137 or MetaCyc_GJJ0_5635_MONOMER or MetaCyc_GJJ0_4281_MONOMER or MetaCyc_GJJ0_2988_MONOMER

49. 2'-Deoxyuridine 5'-diphosphate:oxidized-thioredoxin 2'-oxidoreductase (MNXR55892_i), EC 1.17.4.1
   thioredoxin + UDP <-> thioredoxin disulfide + H2O + dUDP  (intracellular)
   Genes: RHE_CH01753 or RHE_CH03715 or RHE_CH03716 or MetaCyc_GJJ0_1764_MONOMER or MetaCyc_GJJ0_3732_MONOMER or MetaCyc_GJJ0_3733_MONOMER

50. ATP:dUDP phosphotransferase (MNXR55763_i), EC 2.7.4.6
   H(+) + ATP + dUDP <-> dUTP(3-) + ADP  (intracellular)
   Genes: RHE_CH01472

51. 2'-Deoxycytidine diphosphate:oxidized-thioredoxin 2'-oxidoreductase (MNXR55890_i), EC 1.17.4.1
   thioredoxin + CDP <-> thioredoxin disulfide + H2O + dCDP  (intracellular)
   Genes: RHE_CH01753 or RHE_CH03715 or RHE_CH03716

52. ATP:dCMP phosphotransferase (MNXR55188_i), EC 2.7.4.14, 2.7.4.25, 2.7.4.-
   dCDP + ADP <-> dCMP(2-) + ATP  (intracellular)
   Genes: RHE_CH00098 or MetaCyc_GJJ0_99_MONOMER

53. 2'-Deoxycytidine 5'-monophosphate phosphohydrolase (MNXR3876_i), EC 3.1.3.-, 3.1.3.5
   H2O + dCMP(2-) <-> 2'-deoxycytidine + phosphate  (intracellular)
   Genes: RHE_CH01827 or RHE_CH03555

54. dCDP nucleotidohydrolase (MNXR55753_i), EC 3.6.1.12, 3.6.1.15, 3.6.1.19, 3.6.1.6, 3.6.1.9
   H2O + dCDP <-> H(+) + dCMP(2-) + phosphate  (intracellular)
   Genes: RHE_CH00098

55. uracil hydro-lyase (adding D-ribose 5-phosphate;pseudouridine-5'-phosphate-forming) (MNXR56054_i), EC 3.2.-.-, 4.2.1.70
   H2O + pseudouridine 5'-phosphate(2-) <-> uracil + D-ribose 5-phosphate  (intracellular)
   Genes: RHE_CH02325 or MetaCyc_GJJ0_115_MONOMER or MetaCyc_GJJ0_844_MONOMER or MetaCyc_GJJ0_2247_MONOMER or MetaCyc_GJJ0_3355_MONOMER or MetaCyc_GJJ0_3421_MONOMER

56. Uridine:phosphate alpha-D-ribosyltransferase (MNXR4548_i), EC 2.4.2.2, 2.4.2.3
   uridine + phosphate <-> uracil + alpha-D-ribose 1-phosphate(2-)  (intracellular)

57. Uridine 5'-monophosphate phosphohydrolase (MNXR3875_i), EC 3.1.3.1, 3.1.3.2, 3.1.3.25, 3.1.3.31, 3.1.3.5, 3.1.4.16
   H2O + UMP(2-) <-> uridine + phosphate  (intracellular)
   Genes: RHE_CH01827 or RHE_CH03555

58. Uridine 3'-monophosphate phosphohydrolase (MNXR180_i), EC 3.1.3.6
   H2O + 3'-UMP <-> uridine + phosphate  (intracellular)
   Genes: RHE_CH01766

59. ATP:uridine 5'-phosphotransferase (MNXR5306_i), EC 2.7.1.48
   H(+) + ADP + UMP(2-) <-> uridine + ATP  (intracellular)

60. GTP:uridine 5'-phosphotransferase (MNXR56043_i), EC 2.7.1.48
   H(+) + uridine + GTP <-> H(+) + GDP(2-) + UMP(2-)  (intracellular)

61. GTP:cytidine 5'-phosphotransferase (MNXR55181_i), EC 2.7.1.-, 2.7.1.48
   H(+) + cytidine + GTP <-> H(+) + GDP(2-) + CMP  (intracellular)

62. UDP-glucose glucophosphohydrolase (MNXR39729_i), EC 3.6.1.45, 3.6.1.8, 3.6.1.9
   H2O + UDP-D-glucose(2-) <-> 2 H(+) + UMP(2-) + alpha-D-glucose 1-phosphate(2-)  (intracellular)
   Genes: RHE_CH01956

63. Cytidine-5'-monophosphate phosphohydrolase (MNXR3877_i), EC 3.1.3.1, 3.1.3.2, 3.1.3.5
   H2O + CMP <-> cytidine + phosphate  (intracellular)
   Genes: RHE_CH01827 or RHE_CH03555

64. Cytidine 3'-phosphate phosphohydrolase (MNXR181_i), EC 3.1.3.6
   H2O + 3'-CMP <-> cytidine + phosphate  (intracellular)
   Genes: RHE_CH01766

65. ATP:cytidine 5'-phosphotransferase (MNXR1376_i), EC 2.7.1.-, 2.7.1.48, 2.7.1.76
   H(+) + CMP + ADP <-> ATP + cytidine  (intracellular)

66. 2',3'-Cyclic UMP 3'-nucleotidohydrolase (MNXR34_i), EC 3.1.4.16
   H2O + 2',3'-cyclic UMP <-> H(+) + 3'-UMP  (intracellular)
   Genes: RHE_CH01766

67. 2',3'-Cyclic CMP 3'-nucleotidohydrolase (MNXR35_i), EC 3.1.4.16
   H2O + 2',3'-cyclic CMP <-> H(+) + 3'-CMP  (intracellular)
   Genes: RHE_CH01766

68. ATP:pseudouridine 5'-phosphotransferase (MNXR8046_i), EC 2.7.1.83
   H(+) + pseudouridine 5'-phosphate(2-) + ADP <-> ATP + pseudouridine  (intracellular)

69. ATP:CDP phosphotransferase (MNXR55760_i), EC 2.7.4.3, 2.7.4.6
   H(+) + CDP + ATP <-> CTP(3-) + ADP  (intracellular)
   Genes: RHE_CH01472 or MetaCyc_GJJ0_1481_MONOMER

70. CTP phosphohydrolase (MNXR55788_i), EC 3.1.3.2, 3.1.3.8, 3.1.4.16, 3.1.4.37, 3.6.1.15, 3.6.1.28, 3.6.1.3, 3.6.1.5, 3.6.1.6, 3.6.1.9, 3.6.3.44, 3.6.4.1, 3.6.4.12, 3.6.4.13, 3.6.4.2, 3.6.4.8, 3.6.4.9
   H2O + CTP(3-) <-> H(+) + CDP + phosphate  (intracellular)

71. ATP:CMP phosphotransferase (MNXR55182_i), EC 2.7.4.14, 2.7.4.25, 2.7.4.3
   CDP + ADP <-> ATP + CMP  (intracellular)
   Genes: RHE_CH00098 or MetaCyc_GJJ0_99_MONOMER

Genes: RHE_CH01753, RHE_CH03715, RHE_CH03716, MetaCyc_GJJ0_1764_MONOMER, MetaCyc_GJJ0_3732_MONOMER, MetaCyc_GJJ0_3733_MONOMER, RHE_CH01915, RHE_CH00098, MetaCyc_GJJ0_1926_MONOMER, MetaCyc_GJJ0_99_MONOMER, RHE_CH02957, RHE_CH02966, MetaCyc_GJJ0_1528_MONOMER, MetaCyc_GJJ0_2970_MONOMER, MetaCyc_GJJ0_2979_MONOMER, RHE_CH01642, MetaCyc_GJJ0_1652_MONOMER, RHE_CH00469, RHE_CH01641, RHE_PE00295, MetaCyc_GJJ0_5012_MONOMER, MetaCyc_GJJ0_472_MONOMER, MetaCyc_GJJ0_1651_MONOMER, RHE_CH00540, MetaCyc_GJJ0_543_MONOMER, RHE_CH00474, MetaCyc_GJJ0_477_MONOMER, RHE_CH00111, RHE_CH01384, RHE_CH01667, RHE_CH01668, RHE_CH01699, RHE_CH01472, MetaCyc_GJJ0_1481_MONOMER, RHE_CH00524, RHE_CH02184, MetaCyc_GJJ0_2195_MONOMER, RHE_CH00196, MetaCyc_GJJ0_197_MONOMER, RHE_CH01827, RHE_CH03555, RHE_CH03292, MetaCyc_GJJ0_3306_MONOMER, RHE_CH03290, MetaCyc_GJJ0_3304_MONOMER, RHE_CH00191, MetaCyc_GJJ0_192_MONOMER, RHE_CH00834, RHE_CH02043, RHE_PB00107, MetaCyc_GJJ0_843_MONOMER, MetaCyc_GJJ0_3474_MONOMER, MetaCyc_GJJ0_6106_MONOMER, MetaCyc_GJJ0_2054_MONOMER, RHE_CH02975, RHE_PF00137, MetaCyc_GJJ0_5635_MONOMER, MetaCyc_GJJ0_4281_MONOMER, MetaCyc_GJJ0_2988_MONOMER, MetaCyc_GJJ0_527_MONOMER, RHE_CH00005, RHE_CH00126, RHE_CH00151, RHE_CH00318, RHE_CH01457, RHE_CH01627, RHE_CH02159, RHE_CH02833, RHE_CH04083, RHE_CH04118, RHE_PE00402, RHE_CH00330, RHE_CH00361, MetaCyc_GJJ0_332_MONOMER, RHE_CH02160, RHE_CH03084, MetaCyc_GJJ0_3098_MONOMER, RHE_CH00192, RHE_CH00194, MetaCyc_GJJ0_195_MONOMER, RHE_CH02799, MetaCyc_GJJ0_2810_MONOMER, MetaCyc_GJJ0_2171_MONOMER, RHE_CH00314, MetaCyc_GJJ0_316_MONOMER, RHE_CH01956, RHE_CH01766, RHE_CH02325, MetaCyc_GJJ0_115_MONOMER, MetaCyc_GJJ0_844_MONOMER, MetaCyc_GJJ0_2247_MONOMER, MetaCyc_GJJ0_3355_MONOMER, MetaCyc_GJJ0_3421_MONOMER, MetaCyc_GJJ0_3292_MONOMER, MetaCyc_GJJ0_555_MONOMER, MetaCyc_GJJ0_2833_MONOMER, MetaCyc_GJJ0_1968_MONOMER